272633.4 (emmamglass/ProbioticsAndWomensHealth): Nitrogen metabolism
Organism: Malacoplasma penetrans HF-2
3 reactions and 3 genes.
The model file names no subsystems; reactions are grouped by the subsystem or pathway that their identifiers have in BiGG, VMH, KEGG or MetaCyc, so a group may be only a fragment of its pathway.
The model names genes by KEGG entries, such as mpe:MYPE6100. These are probably homologs, not this organism's own genes.

- Carbamate + ATP ⇌ ADP + Carbamoylphosphate in the cytosol. ATP:carbamate phosphotransferase (EC 2.7.2.2), encoded by haxi:HAALTHF_04080n or mpe:MYPE6100.
- Nitrite + 3 NADH + 4 H+ → NH4OH + H2O + 3 NAD in the cytosol. ammonium-hydroxide:NADP+ oxidoreductase (EC 1.7.1.4), encoded by beo:BEH_16285.
- 16 H2O + 16 ATP + N2 + 8 Reducedferredoxin ⇌ H2 + 16 ADP + 16 Phosphate + 2 NH3 + 6 H+ + 8 Oxidizedferredoxin in the cytosol. reduced ferredoxin:dinitrogen oxidoreductase (ATP-hydrolysing) (EC 1.18.6.1), no gene assigned.

Genes: haxi:HAALTHF_04080n, mpe:MYPE6100, beo:BEH_16285